One subsystem of AGORA2 Bifidobacterium breve 689b, a genome-scale metabolic model of Bifidobacterium breve 689b, version 2.01: 3 reactions and 4 genes.

reaction | equation | compartment | EC | gene rule | PMID
Glyoxylate Oxidase | glyoxylate + Water + Nicotinamide adenine dinucleotide => 2 proton + Nicotinamide adenine dinucleotide - reduced + oxalate(2-) | cytosol | - | B689B_RS02940 | -
lacaldehyde reductase (S-propane-1,2-diol forming) | proton + (S)-lactaldehyde + Nicotinamide adenine dinucleotide - reduced <=> (S)-propane-1,2-diol + Nicotinamide adenine dinucleotide | cytosol | 1.1.1.77 | B689B_RS07760 | -
Phosphoglycolate Phosphatase | 2-phosphonatoglycolate(3-) + Water => glycolate + hydrogenphosphate | cytosol | 3.1.3.18 | B689B_RS05310 or B689B_RS07230 | -

Genes: B689B_RS02940, B689B_RS07760, B689B_RS05310, B689B_RS07230

Subsystem: Glyoxylate and dicarboxylate metabolism